beta-Alanine metabolism in an organism or community that the file does not name
Subsystem of 24_shewanella_putrefaciens_gca_900457125 (hariszaf/metabolic_toy_model), a genome-scale metabolic model of an organism or community that the file does not name. It holds 4 reactions and 7 genes.
The model file names no subsystems; reactions are grouped by the subsystem or pathway that their identifiers have in BiGG, VMH, KEGG or MetaCyc, so a group may be only a fragment of its pathway.

reaction | equation | compartment | EC | gene rule | PMID
rxn00501_c0: 3-Oxopropanoate:NAD+ oxidoreductase (decarboxylating, CoA-acetylating) | NAD + CoA + 3-Oxopropanoate ⇌ NADH + CO2 + Acetyl-CoA | cytosol | 1.2.1.18, 1.2.1.27 | ENSB:zBrCSrM-ugscu4e | -
rxn00656_c0: L-Alanine:3-oxopropanoate aminotransferase | L-Alanine + 3-Oxopropanoate ⇌ Pyruvate + beta-Alanine | cytosol | 2.6.1.18 | ENSB:qfKQSUXDPHBPgL7 or ENSB:K_i8yDi_gYlHPUN | -
rxn00653_c0: 3-aminopropanal:NAD+ oxidoreductase | NADH + 2 H+ + beta-Alanine ⇌ H2O + NAD + 3-Aminopropanal | cytosol | 1.2.1.-, 1.2.1.19, 1.2.1.3 | ENSB:8gkyji7UEpqp3Ts or ENSB:rEQuIqPFQVuJZAQ or ENSB:CsUGuVeA75_R5Bk | -
rxn01791_c0: (R)-Pantoate:beta-alanine ligase (AMP-forming) | ATP + beta-Alanine + Pantoate → PPi + AMP + 2 H+ + PAN | cytosol | 6.3.2.1 | ENSB:S_WhhU6R4cVqzzd | -